One subsystem of Rectum.out.p_ctg.gfa.seq.fa.len.circular.fa.090 (ParkinsonLab/ChickenGIT_modeling), a genome-scale metabolic model of an organism or community that the file does not name: 11 reactions and 2 genes.

1. Adenosine:phosphate alpha-D-ribosyltransferase, EC 2.4.2.1
   Phosphate + Adenosine ⇌ Ribose 1-phosphate + Adenine  (cytosol)
   Genes: Rectum_out_p_ctg_gfa_seq_fa_len_circular_583661_582960

2. Deoxyadenosine:orthophosphate ribosyltransferase, EC 2.4.2.1
   Phosphate + Deoxyadenosine ⇌ Adenine + deoxyribose-1-phosphate  (cytosol)
   Genes: Rectum_out_p_ctg_gfa_seq_fa_len_circular_583661_582960

3. Deoxyguanosine:orthophosphate ribosyltransferase, EC 2.4.2.2, 2.4.2.4
   Phosphate + Deoxyguanosine ⇌ deoxyribose-1-phosphate + Guanine  (cytosol)
   Genes: Rectum_out_p_ctg_gfa_seq_fa_len_circular_29456_28242 or Rectum_out_p_ctg_gfa_seq_fa_len_circular_583661_582960

4. guanosine:phosphate alpha-D-ribosyltransferase, EC 2.4.2.1
   Phosphate + Guanosine ⇌ Ribose 1-phosphate + Guanine  (cytosol)
   Genes: Rectum_out_p_ctg_gfa_seq_fa_len_circular_583661_582960

5. inosine:phosphate alpha-D-ribosyltransferase, EC 2.4.2.1
   Phosphate + Inosine ⇌ Ribose 1-phosphate + HYXN  (cytosol)
   Genes: Rectum_out_p_ctg_gfa_seq_fa_len_circular_583661_582960

6. Deoxyinosine:orthophosphate ribosyltransferase, EC 2.4.2.2, 2.4.2.4
   Phosphate + Deoxyinosine ⇌ deoxyribose-1-phosphate + HYXN  (cytosol)
   Genes: Rectum_out_p_ctg_gfa_seq_fa_len_circular_29456_28242 or Rectum_out_p_ctg_gfa_seq_fa_len_circular_583661_582960

7. deoxyuridine:orthophosphate 2-deoxy-D-ribosyltransferase, EC 2.4.2.2, 2.4.2.4
   Phosphate + Deoxyuridine ⇌ Uracil + deoxyribose-1-phosphate  (cytosol)
   Genes: Rectum_out_p_ctg_gfa_seq_fa_len_circular_29456_28242 or Rectum_out_p_ctg_gfa_seq_fa_len_circular_583661_582960

8. purine-nucleoside:phosphate ribosyltransferase, EC 2.4.2.1
   Phosphate + Nebularine ⇌ Ribose 1-phosphate + Purine  (cytosol)
   Genes: Rectum_out_p_ctg_gfa_seq_fa_len_circular_583661_582960

9. N-Ribosylnicotinamide:orthophosphate ribosyltransferase, EC 2.4.2.1
   Phosphate + N-Ribosylnicotinamide → H+ + Ribose 1-phosphate + Nicotinamide  (cytosol)
   Genes: Rectum_out_p_ctg_gfa_seq_fa_len_circular_583661_582960

10. Nicotinate D-ribonucleoside:orthophosphate ribosyltransferase, EC 2.4.2.1
   Phosphate + Nicotinate D-ribonucleoside → H+ + Ribose 1-phosphate + Niacin  (cytosol)
   Genes: Rectum_out_p_ctg_gfa_seq_fa_len_circular_583661_582960

11. Xanthosine:orthophosphate ribosyltransferase, EC 2.4.2.1
   Phosphate + Xanthosine → Ribose 1-phosphate + XAN  (cytosol)
   Genes: Rectum_out_p_ctg_gfa_seq_fa_len_circular_583661_582960

Genes: Rectum_out_p_ctg_gfa_seq_fa_len_circular_583661_582960, Rectum_out_p_ctg_gfa_seq_fa_len_circular_29456_28242

Subsystem: adenine and adenosine salvage I